Fructose and mannose metabolism in an organism or community that the file does not name
Subsystem of Ruminococcus_2 (cgj-tang/MAMBO_MCMC_run), a genome-scale metabolic model of an organism or community that the file does not name. It holds 7 reactions and 7 genes.
The model file names no subsystems; reactions are grouped by the subsystem or pathway that their identifiers have in BiGG, VMH, KEGG or MetaCyc, so a group may be only a fragment of its pathway.

reaction | equation | compartment | EC | gene rule | PMID
ATP:D-fructose-1-phosphate 6-phosphotransferase | ATP + D-fructose-1-phosphate <=> ADP + D-fructose-1,6-bisphosphate | cytosol_0 | 2.7.1.56 | unknown gene and (kb|g.508.peg.2296) | -
ATP:L-rhamnulose 1-phosphotransferase | ATP + L-Rhamnulose <=> ADP + L-Rhamnulose 1-phosphate | cytosol_0 | 2.7.1.5 | kb|g.508.peg.1829 | -
D-Fructose 1-phosphate D-glyceraldehyde-3-phosphate-lyase | D-fructose-1-phosphate <=> Glycerone-phosphate + D-Glyceraldehyde | cytosol_0 | 4.1.2.13 | kb|g.508.peg.1067 | -
L-Fuculose-1-phosphate lactaldehyde-lyase | L-Fuculose1-phosphate <=> Glycerone-phosphate + L-Lactaldehyde | cytosol_0 | 4.1.2.17 | kb|g.508.peg.1816 | -
L-Fucose ketol-isomerase | L-Fucose <=> L-Fuculose | cytosol_0 | 5.3.1.25, 5.3.1.3 | kb|g.508.peg.1490 | -
D-Mannose 6-phosphate 1,6-phosphomutase | D-mannose-6-phosphate <=> D-Mannose1-phosphate | cytosol_0 | 5.4.2.8 | kb|g.508.peg.3116 | -
GDP:D-mannose-1-phosphate guanylyltransferase | GDP + D-Mannose1-phosphate <=> Phosphate + H+ + GDP-mannose | cytosol_0 | 2.7.7.22 | kb|g.508.peg.2541 | -